One subsystem of 1382923.3 (emmamglass/PATHGENN), a genome-scale metabolic model of Helicobacter pylori oki154: 3 reactions and 3 genes.
The model file names no subsystems; reactions are grouped by the subsystem or pathway that their identifiers have in BiGG, VMH, KEGG or MetaCyc, so a group may be only a fragment of its pathway.
Identifiers like hpye:HPOKI154_04605 are KEGG genes, often of other species, which seem to stand in for this genome's matching genes.

1. Acetyl-Coa:Phosphate Acetyltransferase, EC 2.3.1.8
   Phosphate + Acetyl-CoA <-> CoA + Acetylphosphate  (cytosol)
   Genes: hpye:HPOKI154_04605

2. Acetate Kinase (Ec:2.7.2.1), EC 2.7.2.15
   ATP + Acetate <-> ADP + Acetylphosphate  (cytosol)
   Genes: hpye:HPOKI154_04600

3. (5-L-Glutamyl)-Peptide:Taurine 5-Glutamyltransferase, EC 2.3.2.2
   Taurine + (5-L-Glutamyl)-peptide <-> 5-Glutamyl-taurine + Peptide  (cytosol)
   Genes: hpye:HPOKI154_05570

Subsystem: Taurine and hypotaurine metabolism